KBase model GCF_000175095.2: Thiamine metabolism
Organism: Nitrosomonas sp. AL212
6 reactions and 5 genes.
The model file names no subsystems; reactions are grouped by the subsystem or pathway that their identifiers have in BiGG, VMH, KEGG or MetaCyc, so a group may be only a fragment of its pathway.

reaction | equation | compartment | EC | gene rule | PMID
ATP:4-amino-5-hydroxymethyl-2-methylpyrimidine 5-phosphotransferase | ATP + Toxopyrimidine ⇌ ADP + H+ + 4-Amino-5-phosphomethyl-2-methylpyrimidine | cytosol | 2.7.1.49 | NAL212_RS01930 | -
ATP:4-amino-2-methyl-5-phosphomethylpyrimidine phosphotransferase | ATP + H+ + 4-Amino-5-phosphomethyl-2-methylpyrimidine ⇌ ADP + 4-Amino-2-methyl-5-diphosphomethylpyrimidine | cytosol | 2.7.4.7 | NAL212_RS01930 | -
2-methyl-4-amino-5-hydroxymethylpyrimidine-diphosphate:4-methyl-5-(2-phosphoethyl)-thiazole 2-methyl-4-aminopyridine-5-methenyltransferase | 4-Methyl-5--2-phosphoethyl-thiazole + 4-Amino-2-methyl-5-diphosphomethylpyrimidine ⇌ PPi + Thiamine phosphate | cytosol | 2.5.1.3 | NAL212_RS01935 | -
ATP:thiamin-phosphate phosphotransferase | ATP + H+ + Thiamine phosphate ⇌ ADP + TPP | cytosol | 2.7.4.16 | NAL212_RS01500 | -
glycine oxidase | Glycine → 3 H+ + Iminoglycine | cytosol | 1.4.3.19 | NAL212_RS13535 | -
1-Deoxy-D-xylulose-5-phosphate pyruvate-lyase (carboxylating) | Pyruvate + H+ + Glyceraldehyde3-phosphate → CO2 + 1-deoxy-D-xylulose5-phosphate | cytosol | 2.2.1.7 | NAL212_RS12350 | -